D-Galacturonate Utilization in Escherichia coli K-12
Subsystem of Escherichia_coli_K12_SEED_model (ErlonMendes/Engenharia-Quimica-MATLAB), a genome-scale metabolic model of Escherichia coli K-12. It holds 7 reactions and 6 genes.

reaction | equation | compartment | EC | gene rule | PMID
D-Galacturonate ketol-isomerase | D-Galacturonate ⇌ D-Tagaturonate | cytosol | 5.3.1.12 | peg.3039 | -
D-Altronate:NAD+ 3-oxidoreductase | NAD + D-Altronate ⇌ NADH + H+ + D-Tagaturonate | cytosol | 1.1.1.58 | peg.1508 | -
D-Altronate hydro-lyase | D-Altronate → H2O + 2-keto-3-deoxygluconate | cytosol | 4.2.1.7 | peg.3038 | -
ATP:2-dehydro-3-deoxy-D-gluconate 6-phosphotransferase | ATP + 2-keto-3-deoxygluconate ⇌ ADP + 2-Keto-3-deoxy-6-phosphogluconate | cytosol | 2.7.1.178, 2.7.1.45 | peg.3459 | -
D-mannonate hydro-lyase | D-Mannonate → H2O + 2-keto-3-deoxygluconate | cytosol | 4.2.1.8 | peg.4232 | -
D-Glucuronate ketol-isomerase | Glucuronate ⇌ D-Fructuronate | cytosol | 5.3.1.12 | peg.3039 | -
D-Mannonate:NAD+ 5-oxidoreductase | NAD + D-Mannonate ⇌ NADH + H+ + D-Fructuronate | cytosol | 1.1.1.57 | peg.4233 | -

Genes: peg.3039, peg.3038, peg.4232, peg.4233, peg.1508, peg.3459